A KEGG organism pathway
Organism: Leptolyngbya sp. 7M (Prokaryotes > Bacteria > Cyanobacteriota > Leptolyngbya)
Genes are placed on KEGG's reference pathway by orthology. The organism may not use every step.
Only part of this genome's gene assignments is listed here.

[Genes]
JVX88_36775: methyl-accepting chemotaxis protein [K03406]

This pathway is Bacterial chemotaxis - Leptolyngbya sp. 7M.
KEGG pathway lept02030
Class: Cellular Processes > Cell motility

Chemotaxis is the process by which cells sense chemical gradients in their environment and then move towards more favorable conditions. In chemotaxis, events at the receptors control autophosphorylation of the CheA histidine kinase, and the phosphohistidine is the substrate for the response regulator CheY, which catalyzes the transfer of the phosphoryl group to a conserved aspartate. The resulting CheY-P can interact with the switch mechanism in the motor. This interaction causes a change in behavior, such as in direction or speed of rotation of flagella.
